Path2Models BMID000000140695: Lysine biosynthesis
Organism: Erysipelothrix rhusiopathiae (strain Fujisawa)
6 reactions and 5 genes.
The model assigns no subsystems; reactions are grouped by the KEGG pathway of their KEGG reaction, so a group may be only a fragment of its pathway. Arrows are two-way because the pipeline did not curate directions.

1. UDP-N-acetylmuramoyl-L-alanyl-D-glutamyl-meso-2,6-diaminoheptanedioate:D-alanyl-D-alanine ligase(ADP-forming), EC 6.3.2.10, 6.3.2.15
   H(+) + UDP-N-acetylmuramoyl-L-alanyl-D-glutamyl-6-carboxy-L-lysyl-D-alanyl-D-alanine + ADP + phosphate <-> UDP-N-acetylmuramoyl-L-alanyl-D-gamma-glutamyl-meso-2,6-diaminoheptanedioate(4-) + ATP + D-alanyl-D-alanine  (intracellular)
   Genes: ERH_RS03345

2. UDP-N-acetylmuramoyl-L-alanyl-D-glutamate:(L)-meso-2,6-diaminoheptanedioate gamma-ligase (ADP-forming), EC 6.3.2.13
   H(+) + UDP-N-acetylmuramoyl-L-alanyl-D-gamma-glutamyl-meso-2,6-diaminoheptanedioate(4-) + ADP + phosphate <-> ATP + meso-2,6-diaminopimelic acid dizwitterion + UDP-N-acetylmuramoyl-L-alanyl-D-glutamate(4-)  (intracellular)
   Genes: ERH_RS05000

3. meso-2,6-diaminoheptanedioate carboxy-lyase (L-lysine-forming), EC 4.1.1.20
   H(+) + meso-2,6-diaminopimelic acid dizwitterion <-> CO(2) + L-lysinium(1+)  (intracellular)
   Genes: ERH_RS01115

4. 2,3,4,5-Tetrahydrodipicolinate:NAD+ oxidoreductase, EC 1.3.1.26
   H(+) + NADH(2-) + (S)-2,3-dihydrodipicolinate <-> (S)-2,3,4,5-tetrahydrodipicolinate(2-) + NAD(+)  (intracellular)
   Genes: ERH_RS06815

5. 2,3,4,5-Tetrahydrodipicolinate:NADP+ oxidoreductase, EC 1.3.1.26
   H(+) + NADPH + (S)-2,3-dihydrodipicolinate <-> (S)-2,3,4,5-tetrahydrodipicolinate(2-) + NADP(+)  (intracellular)
   Genes: ERH_RS06815

6. R04467, EC 2.6.1.-
   (S)-2-acetamido-6-oxopimelate(2-) + L-glutamate <-> N-acetyl-LL-2,6-diaminopimelate(1-) + 2-oxoglutarate  (intracellular)
   Genes: ERH_RS03270

Genes: ERH_RS03345, ERH_RS06815, ERH_RS03270, ERH_RS01115, ERH_RS05000